AGORA2 Streptococcus pneumoniae SP19 BS75: Terpenoid backbone biosynthesis
Organism: Streptococcus pneumoniae SP19 BS75
9 reactions and 1 gene.

reaction | equation | compartment | EC | gene rule | PMID
DXPS: 1-deoxy-D-xylulose 5-phosphate synthase | Glyceraldehyde 3-phosphate + H+ + Pyruvate → CO2 + 1-deoxy-D-xylulose 5-phosphate | cytosol | 4.1.3.37 | - | -
DXPRIi: 1-deoxy-D-xylulose reductoisomerase | 1-deoxy-D-xylulose 5-phosphate + H+ + NADPH → 2-C-methyl-D-erythritol 4-phosphate + NADP+ | cytosol | 1.1.1.267 | - | -
MEPCT: 2-C-methyl-D-erythritol 4-phosphate cytidylyltransferase | 2-C-methyl-D-erythritol 4-phosphate + CTP + H+ → 4-(cytidine 5-diphospho)-2-C-methyl-D-erythritol + Diphosphate | cytosol | 2.7.7.60 | CGSSP19BS75_RS20830 | -
CDPMEK: 4-(cytidine 5-diphospho)-2-C-methyl-D-erythritol kinase | 4-(cytidine 5-diphospho)-2-C-methyl-D-erythritol + ATP → 2-phospho-4-(cytidine 5-diphospho)-2-C-methyl-D-erythritol + ADP + H+ | cytosol | 2.7.1.148 | - | -
MECDPS: 2-C-methyl-D-erythritol 2,4-cyclodiphosphate synthase | 2-phospho-4-(cytidine 5-diphospho)-2-C-methyl-D-erythritol → 2-C-methyl-D-erythritol 2,4-cyclodiphosphate + CMP | cytosol | 4.6.1.12 | - | -
MECDPDH2: 2C-methyl-D-erythritol 2,4 cyclodiphosphate dehydratase | 2-C-methyl-D-erythritol 2,4-cyclodiphosphate + NADH → 1-hydroxy-2-methyl-2-(E)-butenyl 4-diphosphate + H2O + NAD+ | cytosol | 1.17.7.1 | - | -
DMPPS: 1-hydroxy-2-methyl-2-(E)-butenyl 4-diphosphate reductase (dmpp) | 1-hydroxy-2-methyl-2-(E)-butenyl 4-diphosphate + H+ + NADH → Dimethylallyl diphosphate + H2O + NAD+ | cytosol | 1.17.1.2 | - | -
PREN: prenyl transferase | Farnesyl diphosphate + 4 Isopentenyl diphosphate → all-trans-Heptaprenyl diphosphate + 4 Diphosphate | cytosol | 2.5.1.30 | - | -
HETT: all-trans-Heptaprenyltransferase | all-trans-Heptaprenyl diphosphate + Isopentenyl diphosphate → all-trans-Octaprenyl diphosphate + Diphosphate | cytosol | 2.5.1.90 | - | -